One subsystem of 43770.575 (emmamglass/PATHGENN), a genome-scale metabolic model of Corynebacterium striatum: 13 reactions and 13 genes.
The model file names no subsystems; reactions are grouped by the subsystem or pathway that their identifiers have in BiGG, VMH, KEGG or MetaCyc, so a group may be only a fragment of its pathway.
The model names genes by KEGG entries, such as cstr:CBE89_03505. These are probably homologs, not this organism's own genes.

- apo-ACP + CoA ⇌ Adenosine 3-5-bisphosphate + ACP in the cytosol. CoA:apo-[acyl-carrier-protein] pantetheinephosphotransferase (EC 2.7.8.-, 2.7.8.7), encoded by cstr:CBE89_03505.
- Pantetheine + ATP ⇌ Phosphopantetheine + ADP + H+ in the cytosol. ATP:pantothenate 4'-phosphotransferase (EC 2.7.1.33, 2.7.1.34), encoded by cstr:CBE89_08960.
- Phosphopantetheine + ATP → Dephospho-CoA + PPi in the cytosol. Pantetheine-Phosphate Adenylyltransferase (EC 2.7.7.3), encoded by cstr:CBE89_07670.
- ATP + Dephospho-CoA → ADP + CoA + H+ in the cytosol. Dephospho-Coa Kinase (EC 2.7.1.24), encoded by cstr:CBE89_06740.
- PAN + ATP ⇌ 4-phosphopantothenate + ADP + H+ in the cytosol. ATP:pantothenate 4'-phosphotransferase (EC 2.7.1.33), encoded by cstr:CBE89_08960.
- 4-phosphopantothenate + CTP + L-Cysteine → PPi + CMP + 2 H+ + (R)-4'-Phosphopantothenoyl-L-cysteine in the cytosol. (R)-4'-Phosphopantothenate:L-Cysteine Ligase (EC 6.3.2.5), encoded by rpc:RPC_0380 or cstr:CBE89_07590.
- N-Pantothenoylcysteine + ATP ⇌ (R)-4'-Phosphopantothenoyl-L-cysteine + ADP + H+ in the cytosol. ATP:pantothenate 4'-phosphotransferase (EC 2.7.1.33), encoded by cstr:CBE89_08960.
- (R)-4'-Phosphopantothenoyl-L-cysteine + H+ → CO2 + Phosphopantetheine in the cytosol. N-[(R)-4'-Phosphopantothenoyl]-L-cysteine carboxy-lyase (EC 4.1.1.36), encoded by rpc:RPC_0380 or cstr:CBE89_07590.
- Pantoate + NADP ⇌ 2-Dehydropantoate + NADPH + H+ in the cytosol. (R)-Pantoate:NADP+ 2-oxidoreductase (EC 1.1.1.169), encoded by cstr:CBE89_02770.
- H2O + 3-Methyl-2-oxobutanoate + 5-10-Methylenetetrahydrofolate ⇌ Tetrahydrofolate + 2-Dehydropantoate in the cytosol. 3-CH3-2-OXOBUTANOATE-OH-CH3-XFER-RXN (EC 2.1.2.11), encoded by cstr:CBE89_03955.
- 2 Pyruvate + H+ → ALCTT + CO2 in the cytosol. Acetolactate Synthase (EC 2.2.1.6), encoded by cstr:CBE89_07875 or cstr:CBE89_07880 or csp:WM42_0718.
- NADPH + H+ + ALCTT ⇌ NADP + 2,3-Dihydroxy-isovalerate in the cytosol. 2,3-Dihydroxy-3-Methylbutanoate:Nadp+ Oxidoreductase (Isomerizing) (EC 1.1.1.86), encoded by cstr:CBE89_07870.
- 2,3-Dihydroxy-isovalerate → H2O + 3-Methyl-2-oxobutanoate in the cytosol. 2,3-Dihydroxy-3-methylbutanoate hydro-lyase (EC 4.2.1.9), encoded by cstr:CBE89_07890.

Subsystem: Pantothenate and CoA biosynthesis